Glycerophospholipid metabolism in Thermovirga lienii DSM 17291
Subsystem of KBase model GCF_000233775.1, a genome-scale metabolic model of Thermovirga lienii DSM 17291. It holds 53 reactions and 9 genes.
The model file names no subsystems; reactions are grouped by the subsystem or pathway that their identifiers have in BiGG, VMH, KEGG or MetaCyc, so a group may be only a fragment of its pathway.

reaction | equation | compartment | EC | gene rule | PMID
sn-Glycerol-3-phosphate:NADP+ 2-oxidoreductase | NADP + Glycerol-3-phosphate ⇌ NADPH + H+ + Glycerone-phosphate | cytosol | 1.1.1.94 | TLIE_RS01810 | -
sn-Glycerol-3-phosphate:NAD+ 2-oxidoreductase | NAD + Glycerol-3-phosphate ⇌ NADH + H+ + Glycerone-phosphate | cytosol | 1.1.1.8, 1.1.1.94 | TLIE_RS01810 | -
glycerol-3-phosphate acyltransferase (C18:0) | H+ + Glycerol-3-phosphate + Octadecanoyl-ACP → ACP + 1-octadecanoyl-sn-glycerol 3-phosphate | cytosol | 2.3.1.15 | TLIE_RS07295 and TLIE_RS05720 | -
1-octadecanoyl-sn-glycerol 3-phosphate O-acyltransferase (n-C18:0) | 2 H+ + Octadecanoyl-ACP + 1-octadecanoyl-sn-glycerol 3-phosphate → ACP + 1,2-dioctadecanoyl-sn-glycerol 3-phosphate | cytosol | 2.3.1.51 | TLIE_RS05835 | -
CDP-diacylglycerol synthetase (n-C18:0) | CTP + 1,2-dioctadecanoyl-sn-glycerol 3-phosphate ⇌ PPi + H+ + CDP-1,2-dioctadecanoylglycerol | cytosol | 2.7.7.41 | TLIE_RS05400 | -
Phosphatidylserine syntase (n-C18:0) | L-Serine + CDP-1,2-dioctadecanoylglycerol → CMP + 2 H+ + phosphatidylserine dioctadecanoyl | cytosol | 2.7.8.8 | TLIE_RS01970 | -
Phosphatidylserine decarboxylase (n-C18:0) | 2 H+ + phosphatidylserine dioctadecanoyl ⇌ CO2 + phosphatidylethanolamine dioctadecanoyl | cytosol | 4.1.1.65 | TLIE_RS01965 | -
Phosphatidylglycerol synthase (n-C18:0) | Glycerol-3-phosphate + CDP-1,2-dioctadecanoylglycerol ⇌ CMP + Phosphatidylglycerophosphate dioctadecanoyl | cytosol | 2.7.8.5 | TLIE_RS06895 | -
phosphatidylglycerol phosphate phosphatase (n-C18:0) | H2O + Phosphatidylglycerophosphate dioctadecanoyl → Phosphate + H+ + Phosphatidylglycerol dioctadecanoyl | cytosol | 3.1.3.27 | TLIE_RS04350 | -
diacylglycerol kinase (n-C18:0) | ADP + 1,2-dioctadecanoyl-sn-glycerol 3-phosphate → ATP + 1,2-Diacyl-sn-glycerol dioctadecanoyl | cytosol | 2.7.1.107 | - | -
glycerol-3-phosphate acyltransferase (C12:0) | Glycerol-3-phosphate + Dodecanoyl-ACP → ACP + 1-dodecanoyl-sn-glycerol 3-phosphate | cytosol | 2.3.1.15 | TLIE_RS07295 and TLIE_RS05720 | -
1-tetradecanoyl-sn-glycerol 3-phosphate O-acyltransferase (n-C12:0) | H+ + Dodecanoyl-ACP + 1-dodecanoyl-sn-glycerol 3-phosphate → ACP + 1,2-didodecanoyl-sn-glycerol 3-phosphate | cytosol | 2.3.1.51 | TLIE_RS05835 | -
CDP-diacylglycerol synthetase (n-C12:0) | CTP + 1,2-didodecanoyl-sn-glycerol 3-phosphate ⇌ PPi + H+ + CDP-1,2-didodecanoylglycerol | cytosol | 2.7.7.41 | TLIE_RS05400 | -
Phosphatidylserine syntase (n-C12:0) | L-Serine + CDP-1,2-didodecanoylglycerol → CMP + 2 H+ + phosphatidylserine didodecanoyl | cytosol | 2.7.8.8 | TLIE_RS01970 | -
Phosphatidylserine decarboxylase (n-C12:0) | 2 H+ + phosphatidylserine didodecanoyl ⇌ CO2 + phosphatidylethanolamine didodecanoyl | cytosol | 4.1.1.65 | TLIE_RS01965 | -
Phosphatidylglycerol synthase (n-C12:0) | Glycerol-3-phosphate + CDP-1,2-didodecanoylglycerol ⇌ CMP + Phosphatidylglycerophosphate didodecanoyl | cytosol | 2.7.8.5 | TLIE_RS06895 | -
phosphatidylglycerol phosphate phosphatase (n-C14:0) | H2O + Phosphatidylglycerophosphate didodecanoyl → Phosphate + H+ + Phosphatidylglycerol didodecanoyl | cytosol | 3.1.3.27 | TLIE_RS04350 | -
glycerol-3-phosphate acyltransferase (C14:0) | Glycerol-3-phosphate + Myristoyl-ACP → ACP + 1-tetradecanoyl-sn-glycerol 3-phosphate | cytosol | 2.3.1.15 | TLIE_RS07295 and TLIE_RS05720 | -
1-tetradecanoyl-sn-glycerol 3-phosphate O-acyltransferase (n-C14:0) | H+ + Myristoyl-ACP + 1-tetradecanoyl-sn-glycerol 3-phosphate → ACP + 1,2-ditetradecanoyl-sn-glycerol 3-phosphate | cytosol | 2.3.1.51 | TLIE_RS05835 | -
CDP-diacylglycerol synthetase (n-C14:0) | CTP + 1,2-ditetradecanoyl-sn-glycerol 3-phosphate ⇌ PPi + H+ + CDP-1,2-ditetradecanoylglycerol | cytosol | 2.7.7.41 | TLIE_RS05400 | -
Phosphatidylserine syntase (n-C14:0) | L-Serine + CDP-1,2-ditetradecanoylglycerol → CMP + 2 H+ + phosphatidylserine ditetradecanoyl | cytosol | 2.7.8.8 | TLIE_RS01970 | -
Phosphatidylserine decarboxylase (n-C14:0) | 2 H+ + phosphatidylserine ditetradecanoyl ⇌ CO2 + phosphatidylethanolamine ditetradecanoyl | cytosol | 4.1.1.65 | TLIE_RS01965 | -
Phosphatidylglycerol synthase (n-C14:0) | Glycerol-3-phosphate + CDP-1,2-ditetradecanoylglycerol ⇌ CMP + Phosphatidylglycerophosphate ditetradecanoyl | cytosol | 2.7.8.5 | TLIE_RS06895 | -
phosphatidylglycerol phosphate phosphatase (n-C14:0) | H2O + Phosphatidylglycerophosphate ditetradecanoyl → Phosphate + H+ + Phosphatidylglycerol ditetradecanoyl | cytosol | 3.1.3.27 | TLIE_RS04350 | -
glycerol-3-phosphate acyltransferase (C18:1) | 2 H+ + Glycerol-3-phosphate + Octadecenoyl-ACP → ACP + 1-octadec-11-enoyl-sn-glycerol 3-phosphate | cytosol | 2.3.1.15 | TLIE_RS07295 and TLIE_RS05720 | -
1-octadec-7-enoyl-sn-glycerol 3-phosphate O-acyltransferase (n-C18:1) | H+ + Octadecenoyl-ACP + 1-octadec-11-enoyl-sn-glycerol 3-phosphate → ACP + 1,2-dioctadec-11-enoyl-sn-glycerol 3-phosphate | cytosol | 2.3.1.51 | TLIE_RS05835 | -
CDP-diacylglycerol synthetase (n-C18:1) | CTP + 1,2-dioctadec-11-enoyl-sn-glycerol 3-phosphate ⇌ PPi + H+ + CDP-1,2-dioctadec-11-enoylglycerol | cytosol | 2.7.7.41 | TLIE_RS05400 | -
Phosphatidylglycerol synthase (n-C18:1) | Glycerol-3-phosphate + CDP-1,2-dioctadec-11-enoylglycerol ⇌ CMP + Phosphatidylglycerophosphate dioctadec-11-enoyl | cytosol | 2.7.8.5 | TLIE_RS06895 | -
phosphatidylglycerol phosphate phosphatase (n-C18:1) | H2O + Phosphatidylglycerophosphate dioctadec-11-enoyl → Phosphate + H+ + Phosphatidylglycerol dioctadec-11-enoyl | cytosol | 3.1.3.27 | TLIE_RS04350 | -
Phosphatidylserine syntase (n-C18:1) | L-Serine + CDP-1,2-dioctadec-11-enoylglycerol → CMP + 2 H+ + phosphatidylserine dioctadec-11-enoyl | cytosol | 2.7.8.8 | TLIE_RS01970 | -
Phosphatidylserine decarboxylase (n-C18:1) | 2 H+ + phosphatidylserine dioctadec-11-enoyl ⇌ CO2 + phosphatidylethanolamine dioctadec-11-enoyl | cytosol | 4.1.1.65 | TLIE_RS01965 | -
glycerol-3-phosphate acyltransferase (C14:1) | 2 H+ + Glycerol-3-phosphate + Tetradecenoyl-ACP → ACP + 1-tetradec-7-enoyl-sn-glycerol 3-phosphate | cytosol | 2.3.1.15 | TLIE_RS07295 and TLIE_RS05720 | -
1-tetradec-7-enoyl-sn-glycerol 3-phosphate O-acyltransferase (n-C14:1) | H+ + Tetradecenoyl-ACP + 1-tetradec-7-enoyl-sn-glycerol 3-phosphate → ACP + 1,2-ditetradec-7-enoyl-sn-glycerol 3-phosphate | cytosol | 2.3.1.51 | TLIE_RS05835 | -
CDP-diacylglycerol synthetase (n-C14:1) | CTP + 1,2-ditetradec-7-enoyl-sn-glycerol 3-phosphate ⇌ PPi + H+ + CDP-1,2-ditetradec-7-enoylglycerol | cytosol | 2.7.7.41 | TLIE_RS05400 | -
Phosphatidylglycerol synthase (n-C14:1) | Glycerol-3-phosphate + CDP-1,2-ditetradec-7-enoylglycerol ⇌ CMP + Phosphatidylglycerophosphate ditetradec-7-enoyl | cytosol | 2.7.8.5 | TLIE_RS06895 | -
phosphatidylglycerol phosphate phosphatase (n-C14:1) | H2O + Phosphatidylglycerophosphate ditetradec-7-enoyl → Phosphate + H+ + Phosphatidylglycerol ditetradec-7-enoyl | cytosol | 3.1.3.27 | TLIE_RS04350 | -
Phosphatidylserine syntase (n-C14:1) | L-Serine + CDP-1,2-ditetradec-7-enoylglycerol → CMP + 2 H+ + phosphatidylserine ditetradec-7-enoyl | cytosol | 2.7.8.8 | TLIE_RS01970 | -
Phosphatidylserine decarboxylase (n-C14:1) | 2 H+ + phosphatidylserine ditetradec-7-enoyl ⇌ CO2 + phosphatidylethanolamine ditetradec-7-enoyl | cytosol | 4.1.1.65 | TLIE_RS01965 | -
glycerol-3-phosphate acyltransferase (C16:1) | 2 H+ + Glycerol-3-phosphate + Hexadecenoyl-ACP → ACP + 1-hexadec-9-enoyl-sn-glycerol 3-phosphate | cytosol | 2.3.1.15 | TLIE_RS07295 and TLIE_RS05720 | -
1-hexadec-7-enoyl-sn-glycerol 3-phosphate O-acyltransferase (n-C16:1) | H+ + Hexadecenoyl-ACP + 1-hexadec-9-enoyl-sn-glycerol 3-phosphate → ACP + 1,2-dihexadec-9-enoyl-sn-glycerol 3-phosphate | cytosol | 2.3.1.51 | TLIE_RS05835 | -
CDP-diacylglycerol synthetase (n-C16:1) | CTP + 1,2-dihexadec-9-enoyl-sn-glycerol 3-phosphate ⇌ PPi + H+ + CDP-1,2-dihexadec-9-enoylglycerol | cytosol | 2.7.7.41 | TLIE_RS05400 | -
Phosphatidylserine syntase (n-C16:1) | L-Serine + CDP-1,2-dihexadec-9-enoylglycerol → CMP + 2 H+ + phosphatidylserine dihexadec-9-enoyl | cytosol | 2.7.8.8 | TLIE_RS01970 | -
Phosphatidylserine decarboxylase (n-C16:1) | 2 H+ + phosphatidylserine dihexadec-9-enoyl ⇌ CO2 + phosphatidylethanolamine dihexadec-9enoyl | cytosol | 4.1.1.65 | TLIE_RS01965 | -
Phosphatidylglycerol synthase (n-C16:1) | Glycerol-3-phosphate + CDP-1,2-dihexadec-9-enoylglycerol ⇌ CMP + Phosphatidylglycerophosphate dihexadec-9-enoyl | cytosol | 2.7.8.5 | TLIE_RS06895 | -
phosphatidylglycerol phosphate phosphatase (n-C16:1) | H2O + Phosphatidylglycerophosphate dihexadec-9-enoyl → Phosphate + H+ + Phosphatidylglycerol dihexadec-9-enoyl | cytosol | 3.1.3.27 | TLIE_RS04350 | -
glycerol-3-phosphate acyltransferase (C16:0) | 2 H+ + Glycerol-3-phosphate + Palmitoyl-ACP → ACP + 1-hexadecanoyl-sn-glycerol 3-phosphate | cytosol | 2.3.1.15 | TLIE_RS07295 and TLIE_RS05720 | -
1-hexadecanoyl-sn-glycerol 3-phosphate O-acyltransferase (n-C16:0) | H+ + Palmitoyl-ACP + 1-hexadecanoyl-sn-glycerol 3-phosphate → ACP + 1,2-dihexadecanoyl-sn-glycerol 3-phosphate | cytosol | 2.3.1.51 | TLIE_RS05835 | -
CDP-diacylglycerol synthetase (n-C16:0) | CTP + 1,2-dihexadecanoyl-sn-glycerol 3-phosphate ⇌ PPi + H+ + CDP-1,2-dihexadecanoylglycerol | cytosol | 2.7.7.41 | TLIE_RS05400 | -
Phosphatidylglycerol synthase (n-C16:0) | Glycerol-3-phosphate + CDP-1,2-dihexadecanoylglycerol ⇌ CMP + Phosphatidylglycerophosphate dihexadecanoyl | cytosol | 2.7.8.5 | TLIE_RS06895 | -
phosphatidylglycerol phosphate phosphatase (n-C16:0) | H2O + Phosphatidylglycerophosphate dihexadecanoyl → Phosphate + H+ + Phosphatidylglycerol dihexadecanoyl | cytosol | 3.1.3.27 | TLIE_RS04350 | -
Phosphatidylserine syntase (n-C16:0) | L-Serine + CDP-1,2-dihexadecanoylglycerol → CMP + 2 H+ + phosphatidylserine dihexadecanoyl | cytosol | 2.7.8.8 | TLIE_RS01970 | -
Phosphatidylserine decarboxylase (n-C16:0) | 2 H+ + phosphatidylserine dihexadecanoyl ⇌ CO2 + phosphatidylethanolamine dihexadecanoyl | cytosol | 4.1.1.65 | TLIE_RS01965 | -
CDPglycerol phosphoglycerohydrolase | CMP + 2 H+ + Glycerol-3-phosphate → H2O + CDPglycerol | cytosol | 3.6.1.16 | - | -